Path2Models BMID000000140861: Pyrimidine metabolism
Organism: Synechocystis sp. PCC 6803 substr. GT-I
56 reactions and 64 genes.
The model assigns no subsystems; reactions are grouped by the KEGG pathway of their KEGG reaction, so a group may be only a fragment of its pathway. Arrows are two-way because the pipeline did not curate directions.

1. ATP:UMP phosphotransferase, EC 2.7.4.14, 2.7.4.22, 2.7.4.25, 2.7.4.4
   UDP + ADP <-> ATP + UMP(2-)  (intracellular)
   Genes: SYNGTI_1986 or SYNGTI_1590 or MetaCyc_GJOT_1610_MONOMER or MetaCyc_GJOT_2014_MONOMER
   KEGG R00158

2. UMP:diphosphate phospho-alpha-D-ribosyltransferase, EC 2.4.2.9
   uracil + 5-phosphoribosyl diphosphate <-> diphosphate(3-) + UMP(2-)  (intracellular)
   Genes: SYNGTI_0192 or SYNGTI_2441 or MetaCyc_GJOT_193_MONOMER or MetaCyc_GJOT_2484_MONOMER
   KEGG R00966

3. Orotidine-5'-phosphate:diphosphate phospho-alpha-D-ribosyl-transferase, EC 2.4.2.10
   orotate + 5-phosphoribosyl diphosphate <-> diphosphate(3-) + orotidine 5'-phosphate(3-)  (intracellular)
   Genes: SYNGTI_2113 or MetaCyc_GJOT_2144_MONOMER
   KEGG R01870

4. orotidine-5'-phosphate carboxy-lyase (UMP-forming), EC 4.1.1.23
   H(+) + orotidine 5'-phosphate(3-) <-> CO(2) + UMP(2-)  (intracellular)
   Genes: SYNGTI_1237 or MetaCyc_GJOT_1252_MONOMER
   KEGG R00965

5. Uridine 5'-monophosphate phosphohydrolase, EC 3.1.3.1, 3.1.3.2, 3.1.3.25, 3.1.3.31, 3.1.3.5, 3.1.4.16
   H2O + UMP(2-) <-> uridine + phosphate  (intracellular)
   Genes: SYNGTI_0906 or SYNGTI_3121
   KEGG R00963

6. Cytidine aminohydrolase, EC 3.5.4.5
   H(+) + H2O + cytidine <-> NH4(+) + uridine  (intracellular)
   Genes: MetaCyc_GJOT_3397_MONOMER or MetaCyc_GJOT_3339_MONOMER
   KEGG R01878

7. CTP aminohydrolase, EC 3.5.4.13
   H(+) + H2O + CTP(3-) <-> UTP (3-) + NH4(+)  (intracellular)
   Genes: SYNGTI_1574
   KEGG R00568

8. UTP:ammonia ligase (ADP-forming), EC 6.3.4.2
   2 H(+) + CTP(3-) + ADP + phosphate <-> UTP (3-) + NH4(+) + ATP  (intracellular)
   Genes: SYNGTI_1724
   KEGG R00571

9. Cytosine aminohydrolase, EC 3.5.4.1
   H(+) + H2O + cytosine <-> NH4(+) + uracil  (intracellular)
   Genes: SYNGTI_0953 or MetaCyc_GJOT_963_MONOMER
   KEGG R00974

10. dCTP aminohydrolase, EC 3.5.4.13, 3.5.4.14
   H(+) + H2O + dCTP(3-) <-> NH4(+) + dUTP(3-)  (intracellular)
   Genes: SYNGTI_1574 or MetaCyc_GJOT_1594_MONOMER
   KEGG R02325

11. ATP:dUDP phosphotransferase, EC 2.7.4.6
   H(+) + ATP + dUDP <-> dUTP(3-) + ADP  (intracellular)
   Genes: SYNGTI_2024 or MetaCyc_GJOT_2053_MONOMER
   KEGG R02331

12. dUTP nucleotidohydrolase, EC 3.6.1.19, 3.6.1.23
   H2O + dUTP(3-) <-> H(+) + diphosphate(3-) + dUMP  (intracellular)
   Genes: SYNGTI_0467 or SYNGTI_1960
   KEGG R02100

13. 5,10-methylenetetrahydrofolate,NADPH:dUMP C-methyltransferase, EC 2.1.1.148
   H(+) + (6R)-5,10-methylenetetrahydrofolate + dUMP + NADPH <-> dTMP + NADP(+) + (6S)-5,6,7,8-tetrahydrofolate  (intracellular)
   Genes: SYNGTI_0498 or MetaCyc_GJOT_504_MONOMER
   KEGG R06613

14. ATP:dTMP phosphotransferase, EC 2.7.4.12, 2.7.4.9
   dTDP + ADP <-> dTMP + ATP  (intracellular)
   Genes: SYNGTI_2134 or MetaCyc_GJOT_2166_MONOMER
   KEGG R02094

15. Thymidylate 5'-phosphohydrolase, EC 3.1.3.35, 3.1.3.5
   H2O + dTMP <-> thymidine + phosphate  (intracellular)
   Genes: SYNGTI_0906 or SYNGTI_3121
   KEGG R01569

16. ATP:thymidine 5'-phosphotransferase, EC 2.7.1.21
   H(+) + dTMP + ADP <-> ATP + thymidine  (intracellular)
   KEGG R01567

17. thymidine:phosphate deoxy-alpha-D-ribosyltransferase, EC 2.4.2.2, 2.4.2.4
   thymidine + phosphate <-> thymine + 2-deoxy-alpha-D-ribose 1-phosphate(2-)  (intracellular)
   KEGG R01570

18. 5-Methylcytosine aminohydrolase, EC 3.5.4.1
   H(+) + H2O + 5-methylcytosine <-> NH4(+) + thymine  (intracellular)
   Genes: SYNGTI_0953
   KEGG R01411

19. R09983, EC 3.5.1.-
   H(+) + H2O + (Z)-3-aminoacrylate <-> NH4(+) + 3-oxopropanoate  (intracellular)
   KEGG R09983

20. 3-hydroxypropionate:NADP+ oxidoreductase, EC 1.1.1.-, 1.1.1.298
   H(+) + 3-oxopropanoate + NADPH <-> NADP(+) + 3-hydroxypropanoate  (intracellular)
   Genes: MetaCyc_GJOT_2768_MONOMER
   KEGG R09289

21. NADPH:oxidized-thioredoxin oxidoreductase, EC 1.6.4.5, 1.8.1.9
   H(+) + thioredoxin disulfide + NADPH <-> thioredoxin + NADP(+)  (intracellular)
   Genes: SYNGTI_3159
   KEGG R02016

22. 2'-Deoxyuridine 5'-diphosphate:oxidized-thioredoxin 2'-oxidoreductase, EC 1.17.4.1
   thioredoxin + UDP <-> thioredoxin disulfide + H2O + dUDP  (intracellular)
   Genes: SYNGTI_1759 or SYNGTI_3145 or MetaCyc_GJOT_1782_MONOMER
   KEGG R02018

23. ATP:dUMP phosphotransferase, EC 2.7.4.14, 2.7.4.22, 2.7.4.25, 2.7.4.4, 2.7.4.9, 2.7.4.-
   dUDP + ADP <-> dUMP + ATP  (intracellular)
   Genes: SYNGTI_2134
   KEGG R02098

24. 5,10-Methylenetetrahydrofolate:dUMP C-methyltransferase, EC 2.1.1.45
   (6R)-5,10-methylenetetrahydrofolate + dUMP <-> dTMP + dihydrofolate(2-)  (intracellular)
   KEGG R02101

25. 2'-Deoxycytidine diphosphate:oxidized-thioredoxin 2'-oxidoreductase, EC 1.17.4.1
   thioredoxin + CDP <-> thioredoxin disulfide + H2O + dCDP  (intracellular)
   Genes: SYNGTI_1759 or SYNGTI_3145 or MetaCyc_GJOT_1782_MONOMER
   KEGG R02024

26. ATP:dCDP phosphotransferase, EC 2.7.4.6
   H(+) + ATP + dCDP <-> dCTP(3-) + ADP  (intracellular)
   Genes: SYNGTI_2024 or MetaCyc_GJOT_2053_MONOMER
   KEGG R02326

27. Deoxycytidine triphosphate:DNA deoxynucleotidyltransferase (DNA-directed), EC 2.7.7.7
   diphosphate(3-) + DNA <-> dCTP(3-) + DNA  (intracellular)
   Genes: SYNGTI_0295 or SYNGTI_0667 or SYNGTI_0973 or SYNGTI_1914 or SYNGTI_2525 or SYNGTI_2784 or SYNGTI_3163
   KEGG R00377

28. deoxythymidine triphosphate:DNA deoxynucleotidyltransferase (DNA-directed), EC 2.7.7.7
   diphosphate(3-) + DNA <-> dTTP(3-) + DNA  (intracellular)
   Genes: SYNGTI_0295 or SYNGTI_0667 or SYNGTI_0973 or SYNGTI_1914 or SYNGTI_2525 or SYNGTI_2784 or SYNGTI_3163
   KEGG R00378

29. ATP:dTDP phosphotransferase, EC 2.7.4.6
   H(+) + dTDP + ATP <-> dTTP(3-) + ADP  (intracellular)
   Genes: SYNGTI_2024 or MetaCyc_GJOT_2053_MONOMER
   KEGG R02093

30. ATP:dCMP phosphotransferase, EC 2.7.4.14, 2.7.4.25, 2.7.4.-
   dCDP + ADP <-> dCMP(2-) + ATP  (intracellular)
   Genes: SYNGTI_1590 or MetaCyc_GJOT_1610_MONOMER
   KEGG R01665

31. 2'-Deoxycytidine 5'-monophosphate phosphohydrolase, EC 3.1.3.-, 3.1.3.5
   H2O + dCMP(2-) <-> 2'-deoxycytidine + phosphate  (intracellular)
   Genes: SYNGTI_0906 or SYNGTI_3121
   KEGG R01664

32. dCDP nucleotidohydrolase, EC 3.6.1.12, 3.6.1.15, 3.6.1.19, 3.6.1.6, 3.6.1.9
   H2O + dCDP <-> H(+) + dCMP(2-) + phosphate  (intracellular)
   Genes: SYNGTI_1590
   KEGG R01667

33. UTP:RNA uridylyltransferase, EC 2.7.7.48, 2.7.7.52, 2.7.7.6
   diphosphate(3-) + A 3'-phosphopolynucleotide <-> UTP (3-) + A 3'-phosphopolynucleotide  (intracellular)
   Genes: SYNGTI_0751 or SYNGTI_0790 or SYNGTI_0791 or SYNGTI_1691 or SYNGTI_1872
   KEGG R00443

34. polyribonucleotide:phosphate uridylyltransferase, EC 2.7.7.8
   UDP + A 3'-phosphopolynucleotide <-> A 3'-phosphopolynucleotide + phosphate  (intracellular)
   Genes: SYNGTI_0083
   KEGG R00438

35. CTP:RNA cytidylyltransferase (DNA-directed), EC 2.7.7.48, 2.7.7.6
   A 3'-phosphopolynucleotide + CTP(3-) <-> diphosphate(3-) + A 3'-phosphopolynucleotide  (intracellular)
   Genes: SYNGTI_0751 or SYNGTI_0790 or SYNGTI_0791 or SYNGTI_1691 or SYNGTI_1872
   KEGG R00442

36. polyribonucleotide:phosphate cytidylyltransferase, EC 2.7.7.8
   CDP + A 3'-phosphopolynucleotide <-> A 3'-phosphopolynucleotide + phosphate  (intracellular)
   Genes: SYNGTI_0083
   KEGG R00440

37. Uridine triphosphate pyrophosphohydrolase, EC 3.1.3.31, 3.1.4.1, 3.6.1.19, 3.6.1.23, 3.6.1.8, 3.6.1.9
   H(+) + diphosphate(3-) + UMP(2-) <-> UTP (3-) + H2O  (intracellular)
   Genes: SYNGTI_0467 or SYNGTI_1960
   KEGG R00662

38. ATP:UDP phosphotransferase, EC 2.7.4.6
   H(+) + UDP + ATP <-> UTP (3-) + ADP  (intracellular)
   Genes: SYNGTI_2024 or MetaCyc_GJOT_2053_MONOMER
   KEGG R00156

39. UTP:L-glutamine amido-ligase (ADP-forming), EC 6.3.4.2
   2 H(+) + CTP(3-) + ADP + L-glutamate + phosphate <-> UTP (3-) + H2O + ATP + L-glutamine zwitterion  (intracellular)
   Genes: SYNGTI_1724 or MetaCyc_GJOT_1747_MONOMER
   KEGG R00573

40. hydrogen-carbonate:L-glutamine amido-ligase (ADP-forming, carbamate-phosphorylating), EC 6.3.5.5
   H2O + 2 ATP + L-glutamine zwitterion + bicarbonate <-> 2 H(+) + carbamoyl phosphate(2-) + 2 ADP + L-glutamate + phosphate  (intracellular)
   Genes: SYNGTI_0334 or SYNGTI_2439 or SYNGTI_2990 or MetaCyc_GJOT_339_MONOMER or MetaCyc_GJOT_2482_MONOMER or MetaCyc_GJOT_3045_MONOMER
   KEGG R00575

41. carbamoyl-phosphate:L-aspartate carbamoyltransferase, EC 2.1.3.2
   H(+) + N-carbamoyl-L-aspartate(2-) + phosphate <-> carbamoyl phosphate(2-) + L-aspartate(1-)  (intracellular)
   Genes: SYNGTI_1677 or MetaCyc_GJOT_1699_MONOMER
   KEGG R01397

42. uracil,FMNH2:oxygen oxidoreductase (uracil hydroxylating, ring-opening), EC 1.14.99.46
   H(+) + (Z)-3-ureidoacrylate peracid + flavin mononucleotide <-> uracil + FMNH2 + dioxygen  (intracellular)
   KEGG R09936

43. Uridine:phosphate alpha-D-ribosyltransferase, EC 2.4.2.2, 2.4.2.3
   uridine + phosphate <-> uracil + alpha-D-ribose 1-phosphate(2-)  (intracellular)
   KEGG R01876

44. GTP:uridine 5'-phosphotransferase, EC 2.7.1.48
   H(+) + uridine + GTP <-> H(+) + GDP(2-) + UMP(2-)  (intracellular)
   KEGG R00968

45. GTP:cytidine 5'-phosphotransferase, EC 2.7.1.-, 2.7.1.48
   H(+) + cytidine + GTP <-> H(+) + GDP(2-) + CMP  (intracellular)
   KEGG R00517

46. ATP:uridine 5'-phosphotransferase, EC 2.7.1.48
   H(+) + ADP + UMP(2-) <-> uridine + ATP  (intracellular)
   KEGG R00964

47. (S)-dihydroorotate:fumarate oxidoreductase, EC 1.3.98.1
   orotate + succinate(2-) <-> (S)-dihydroorotate + fumarate(2-)  (intracellular)
   Genes: SYNGTI_2807 or SYNGTI_2922 or MetaCyc_GJOT_2854_MONOMER or MetaCyc_GJOT_2971_MONOMER
   KEGG R01867

48. (S)-dihydroorotate amidohydrolase, EC 3.5.2.3
   H2O + (S)-dihydroorotate <-> H(+) + N-carbamoyl-L-aspartate(2-)  (intracellular)
   Genes: SYNGTI_0375 or SYNGTI_1967 or MetaCyc_GJOT_380_MONOMER or MetaCyc_GJOT_1995_MONOMER
   KEGG R01993

49. (S)-dihydroorotate:quinone oxidoreductase, EC 1.3.5.2
   orotate + a quinol <-> a quinone + (S)-dihydroorotate  (intracellular)
   Genes: SYNGTI_2807 or SYNGTI_2922
   KEGG R01868

50. (S)-dihydroorotate:NAD+ oxidoreductase, EC 1.3.1.14, 1.3.3.2, 1.3.99.11
   H(+) + NADH(2-) + orotate <-> (S)-dihydroorotate + NAD(+)  (intracellular)
   Genes: SYNGTI_2807 or SYNGTI_2922 or MetaCyc_GJOT_2854_MONOMER or MetaCyc_GJOT_2971_MONOMER
   KEGG R01869

51. R09981
   H2O + (Z)-3-ureidoacrylate + NAD(+) <-> NADH(2-) + (Z)-3-ureidoacrylate peracid  (intracellular)
   KEGG R09981

52. (Z)-3-ureidoacrylate-peracid amidohydrolase, EC 3.5.1.-, 3.5.1.110
   H2O + (Z)-3-ureidoacrylate peracid <-> H(+) + (Z)-3-aminoperacrylic acid + carbamate  (intracellular)
   KEGG R09947

53. ATP:CDP phosphotransferase, EC 2.7.4.3, 2.7.4.6
   H(+) + CDP + ATP <-> CTP(3-) + ADP  (intracellular)
   Genes: SYNGTI_2024 or MetaCyc_GJOT_2053_MONOMER
   KEGG R00570

54. ATP:CMP phosphotransferase, EC 2.7.4.14, 2.7.4.25, 2.7.4.3
   CDP + ADP <-> ATP + CMP  (intracellular)
   Genes: SYNGTI_1590 or MetaCyc_GJOT_1610_MONOMER
   KEGG R00512

55. Cytidine-5'-monophosphate phosphohydrolase, EC 3.1.3.1, 3.1.3.2, 3.1.3.5
   H2O + CMP <-> cytidine + phosphate  (intracellular)
   Genes: SYNGTI_0906 or SYNGTI_3121
   KEGG R00511

56. ATP:cytidine 5'-phosphotransferase, EC 2.7.1.-, 2.7.1.48, 2.7.1.76
   H(+) + CMP + ADP <-> ATP + cytidine  (intracellular)
   KEGG R00513